A KEGG organism pathway
Organism: Saccharolobus islandicus LAL14/1 (Prokaryotes > Archaea > Thermoproteota > Saccharolobus)
Projected from a reference pathway through KEGG orthologs, so not all of it need apply to this organism.

## Reactions
- Chloroacetic acid => Glycolate. Chloroacetic acid + H2O <=> Glycolate + Hydrochloric acid (R05287, EC 3.8.1.2). Catalysed by 2-haloacid dehalogenase: SiL_0946.
- trans-3-Chloro-2-propene-1-ol => trans-3-Chloroallyl aldehyde. trans-3-Chloro-2-propene-1-ol + NAD+ <=> trans-3-Chloroallyl aldehyde + NADH + H+ (R05233, EC 1.1.1.1). Catalysed by alcohol dehydrogenase, propanol-preferring: SiL_0282, SiL_0426.
- cis-3-Chloro-2-propene-1-ol => cis-3-Chloroallyl aldehyde. cis-3-Chloro-2-propene-1-ol + NAD+ <=> cis-3-Chloroallyl aldehyde + NADH + H+ (R05234, EC 1.1.1.1). Catalysed by alcohol dehydrogenase, propanol-preferring: SiL_0282, SiL_0426.

The pathway described above: Chloroalkane and chloroalkene degradation - Saccharolobus islandicus LAL14/1
KEGG pathway sic00625
Class: Metabolism > Xenobiotics biodegradation and metabolism
